Path2Models BMID000000140369: Glycerophospholipid metabolism
Organism: Photobacterium profundum SS9
28 reactions and 26 genes.
The model assigns no subsystems; reactions are grouped by the KEGG pathway of their KEGG reaction, so a group may be only a fragment of its pathway. Arrows are two-way because the pipeline did not curate directions.

1. CDP-diacylglycerol:L-serine 3-phosphatidyltransferase, EC 2.7.8.8
   H(+) + CMP + 3-sn-phosphatidyl-L-serine <-> a CDP-diacylglycerol + L-serine  (intracellular)
   Genes: PBPRA3448

2. CTP:phosphatidate cytidyltransferase, EC 2.7.7.41
   H(+) + diphosphate(3-) + a CDP-diacylglycerol <-> H(+) + a 1,2-diacylglycerol-3-phosphate + CTP(3-)  (intracellular)
   Genes: PBPRA2963

3. acyl-CoA:1-acyl-sn-glycerol-3-phosphate 2-O-acyltransferase, EC 2.3.1.51
   a 1,2-diacylglycerol-3-phosphate + CoA <-> 1-acyl-sn-glycerol 3-phosphate + acyl-CoA  (intracellular)
   Genes: PBPRA0468 or PBPRB1496

4. acyl-CoA:sn-glycerol-3-phosphate 1-O-acyltransferase, EC 2.3.1.15
   CoA + 1-acyl-sn-glycerol 3-phosphate <-> acyl-CoA + sn-glycerol 3-phosphate(2-)  (intracellular)
   Genes: PBPRA0164 or PBPRA0435 or PBPRA1192

5. sn-Glycero-3-phosphoethanolamine glycerophosphohydrolase, EC 3.1.4.2, 3.1.4.46
   H2O + sn-glycero-3-phosphoethanolamine zwitterion <-> H(+) + ethanolamine + sn-glycerol 3-phosphate(2-)  (intracellular)
   Genes: PBPRA1100 or PBPRB1005 or PBPRB1006

6. L-1-phosphatidylethanolamine:L-serine phosphatidyltransferase, EC 2.7.8.29
   ethanolamine + 3-sn-phosphatidyl-L-serine <-> sn-glycero-3-phosphoethanolamine zwitterion + L-serine  (intracellular)
   Genes: PBPRA3372

7. Phosphatidylethanolamine 2-acylhydrolase, EC 3.1.1.4
   H2O + sn-glycero-3-phosphoethanolamine zwitterion <-> H(+) + fatty acid anion + 1-acyl-sn-glycero-3-phosphoethanolamine  (intracellular)
   Genes: PBPRA1301

8. Phosphatidylcholine 1-acylhydrolase, EC 3.1.1.32
   H(+) + 2-acylglycerophosphocholine + fatty acid anion <-> H(+) + a 1,2-diacyl-sn-glycero-3-phosphocholine + H2O  (intracellular)
   Genes: PBPRA1301

9. Phosphatidylcholine 2-acylhydrolase, EC 3.1.1.4
   H(+) + fatty acid anion + 1-acylglycerophosphocholine <-> H(+) + a 1,2-diacyl-sn-glycero-3-phosphocholine + H2O  (intracellular)
   Genes: PBPRA1301

10. Phosphatidylserine 1-acylhydrolase, EC 3.1.1.32
   H2O + 3-sn-phosphatidyl-L-serine <-> 2-acyl-sn-glycero-3-phosphoserine + fatty acid anion  (intracellular)
   Genes: PBPRA1301

11. Phosphatidylethanolamine 1-acylhydrolase, EC 3.1.1.32
   H2O + sn-glycero-3-phosphoethanolamine zwitterion <-> H(+) + fatty acid anion + 2-acyl-sn-glycero-3-phosphoethanolamine  (intracellular)
   Genes: PBPRA1301

12. 1-Acyl-sn-glycero-3-phosphoethanolamine aldehydohydrolase, EC 3.1.1.5
   H2O + 1-acyl-sn-glycero-3-phosphoethanolamine <-> H(+) + sn-glycero-3-phosphoethanolamine zwitterion + fatty acid anion  (intracellular)
   Genes: PBPRA0137 or PBPRB1931

13. L-2-Lysophosphatidylethanolamine aldehydohydrolase, EC 3.1.1.5
   H2O + 2-acyl-sn-glycero-3-phosphoethanolamine <-> sn-glycero-3-phosphoethanolamine zwitterion + fatty acid anion  (intracellular)
   Genes: PBPRA0137 or PBPRB1931

14. R02744, EC 3.1.1.5
   H2O + 2-acylglycerophosphocholine <-> H(+) + L-alpha-glycerophosphocholine + fatty acid anion  (intracellular)
   Genes: PBPRA0137 or PBPRB1931

15. 1-Acyl-sn-glycero-3-phosphocholine acylhydrolase, EC 3.1.1.4, 3.1.1.5
   H2O + 1-acylglycerophosphocholine <-> L-alpha-glycerophosphocholine + fatty acid anion  (intracellular)
   Genes: PBPRA0137 or PBPRB1931

16. sn-Glycero-3-phosphocholine glycerophosphohydrolase, EC 3.1.4.2, 3.1.4.46
   H2O + L-alpha-glycerophosphocholine <-> H(+) + sn-glycerol 3-phosphate(2-) + choline  (intracellular)
   Genes: PBPRA1100 or PBPRB1005 or PBPRB1006

17. sn-Glycerol-3-phosphate:NAD+ 2-oxidoreductase, EC 1.1.1.261, 1.1.1.8, 1.1.1.94
   H(+) + NADH(2-) + glycerone phosphate <-> sn-glycerol 3-phosphate(2-) + NAD(+)  (intracellular)
   Genes: PBPRA0227

18. sn-Glycerol-3-phosphate:NADP+ 2-oxidoreductase, EC 1.1.1.261, 1.1.1.94
   H(+) + NADPH + glycerone phosphate <-> NADP(+) + sn-glycerol 3-phosphate(2-)  (intracellular)
   Genes: PBPRA0227

19. sn-Glycerol-3-phosphate:(acceptor) 2-oxidoreductase, EC 1.1.5.3, 1.1.99.5
   H(+) + sn-glycerol 3-phosphate(2-) + FAD <-> H(+) + FADH2 + glycerone phosphate  (intracellular)
   Genes: PBPRA0160 or PBPRA1370 or PBPRA1371 or PBPRA1372

20. Phosphatidylglycerophosphate phosphohydrolase, EC 3.1.3.27
   H2O + 3-(3-sn-phosphatidyl)-sn-glycerol 1-phosphate <-> sn-glycerol 3-phosphate(2-) + phosphate  (intracellular)
   Genes: PBPRA0803 or PBPRA1902

21. CTP:sn-glycerol-3-phosphate cytidylyltransferase, EC 2.7.7.39
   H(+) + diphosphate(3-) + CDP-glycerol(2-) <-> H(+) + CTP(3-) + sn-glycerol 3-phosphate(2-)  (intracellular)
   Genes: PBPRA2685 or PBPRA2703

22. CTP:1,2-diacyl-sn-glycerol 3-phosphotransferase, EC 2.7.1.174
   H(+) + a 1,2-diacylglycerol-3-phosphate + CDP <-> 1,2-diacyl-sn-glycerol + CTP(3-)  (intracellular)
   Genes: PBPRB0246

23. ATP:1,2-diacylglycerol 3-phosphotransferase, EC 2.7.1.107
   H(+) + a 1,2-diacylglycerol-3-phosphate + ADP <-> ATP + 1,2-diacyl-sn-glycerol  (intracellular)
   Genes: PBPRB0246

24. 1,2-diacyl-sn-glycerol 3-phosphate phosphohydrolase, EC 3.1.3.4, 3.1.3.81
   1,2-diacyl-sn-glycerol + phosphate <-> a 1,2-diacylglycerol-3-phosphate + H2O  (intracellular)
   Genes: PBPRB0246

25. CDP-diacylglycerol:sn-glycerol-3-phosphate 3-phosphatidyltransferase, EC 2.7.8.5
   H(+) + CMP + 3-(3-sn-phosphatidyl)-sn-glycerol 1-phosphate <-> a CDP-diacylglycerol + sn-glycerol 3-phosphate(2-)  (intracellular)
   Genes: PBPRA2236

26. CDP-diacylglycerol:phosphatidylglycerol 3-phosphatidyltransferase, EC 2.7.8.-, 2.7.8.5
   H(+) + CMP + a cardiolipin <-> a CDP-diacylglycerol + sn-glycerol 3-phosphate(2-)  (intracellular)
   Genes: PBPRA2513

27. R07390, EC 2.7.8.-
   alditol + a cardiolipin <-> 2 sn-glycerol 3-phosphate(2-)  (intracellular)
   Genes: PBPRA2513

28. Phsophatidyl-L-serine carboxy-lyase, EC 4.1.1.65
   H(+) + 3-sn-phosphatidyl-L-serine <-> CO(2) + sn-glycero-3-phosphoethanolamine zwitterion  (intracellular)
   Genes: PBPRA3372

Genes: PBPRA3448, PBPRA0468, PBPRB1496, PBPRA0164, PBPRA0435, PBPRA1192, PBPRB0246, PBPRA1301, PBPRA1100, PBPRB1005, PBPRB1006, PBPRA0227, PBPRA0160, PBPRA1370, PBPRA1371, PBPRA1372, PBPRA0803, PBPRA1902, PBPRA0137, PBPRB1931, PBPRA2963, PBPRA2685, PBPRA2703, PBPRA3372, PBPRA2236, PBPRA2513